Reactions with no subsystem in Komagataella phaffii GS115 (part 38 of 129)
Subsystem of modelPP_EST (edkerk/pcSecYeastSpecies), a genome-scale metabolic model of Komagataella phaffii GS115. It holds 18090 reactions and 849 genes.

reaction | equation | compartment | EC | gene rule | PMID
PAS_chr3_0489_cycle_accumulation | PAS_chr3_0489_misf → PAS_chr3_0489_misf2 | endoplasmic reticulum | - | - | -
PAS_chr3_0489_cycle_accumulation_sec_acc_Kar2p_complex: PAS chr3 0489 cycle accumulation sec acc kar2p complex | 210 ATP + 210 H2O + PAS_chr3_0489_misf2 → 210 ADP + 210 Phosphate + 210 H+ + PAS_chr3_0489_misfolding_acc | endoplasmic reticulum | - | - | -
PAS_chr3_0489_ERAD7C_sec_Dsk2p_Rad23p_Uba1p_complex: PAS chr3 0489 ERAD sec Dsk2p Rad23p Uba1p complex | PAS_chr3_0489_misf_G6 → PAS_chr3_0489_misfolding | cytoplasm | - | - | -
PAS_chr3_0489_degradation_misfolding_c | PAS_chr3_0489_misfolding → PAS_chr3_0489_subunit | cytoplasm | - | - | -
r_PAS_chr3_0489_subunit_degradation | 1108 H2O + 1108 ATP + PAS_chr3_0489_subunit → 1108 H+ + 1108 Phosphate + 17 L-Glutamine + 41 L-Glutamate + 1108 ADP + 14 L-Methionine + 74 L-Serine + 55 L-Alanine + 45 L-Aspartate + 57 Glycine + 30 L-Asparagine + 32 L-Arginine + 15 L-Tryptophan + 50 L-Phenylalanine + 49 L-Lysine + 43 L-Tyrosine + 45 L-Threonine + 7 L-Cysteine + 73 L-Leucine + 21 L-Histidine + 73 L-Valine + 44 L-Proline + 69 L-Isoleucine | cytoplasm | - | - | -
PAS_chr3_0489_COPII_TransM_ERGL1B_sec_Sec12p_Sar1p_Sec23p_Sec24p_Bet1p_Bos1p_complex: PAS_chr3_0489_COPII_TransM_ERGL1B_sec_Sec12p_Sar1p_Sec23p_Sec24p_Bet1p_Bos1p_complex Pre budding complex forming for soluble proteins | H2O + GTP + PAS_chr3_0489 → Phosphate + H+ + GDP + PAS_chr3_0489_COP_coated | endoplasmic reticulum | - | - | -
PAS_chr3_0489_COPII_TransM_ERGL1B_sec_Sec12p_Sar1p_Shl23p_Lst1p_Bet1p_Bos1p_complex: PAS_chr3_0489_COPII_TransM_ERGL1B_sec_Sec12p_Sar1p_Shl23p_Lst1p_Bet1p_Bos1p_complex Pre budding complex forming for soluble proteins | H2O + GTP + PAS_chr3_0489 → Phosphate + H+ + GDP + PAS_chr3_0489_COP_coated | endoplasmic reticulum | - | - | -
PAS_chr3_0489_Mature: PAS_chr3_0489 Mature | PAS_chr3_0489 → PAS_chr3_0489_mature | Golgi | - | - | -
PAS_chr3_0495_folding_vm: PAS_chr3_0495 folding into vm | PAS_chr3_0495_peptide → PAS_chr3_0495_folding | vacuolar membrane | - | - | -
PAS_chr3_0495_misfold_vm: PAS_chr3_0495 Misfolding | PAS_chr3_0495_folding → PAS_chr3_0495_misfolding | vacuolar membrane | - | - | -
PAS_chr3_0495_degradation_misfolding_vm: PAS_chr3_0495 Misfolding | PAS_chr3_0495_misfolding → PAS_chr3_0495_subunit | vacuolar membrane | - | - | -
PAS_chr3_0507_degradation_misfolding_c | PAS_chr3_0507_misfolding → PAS_chr3_0507_subunit | cytoplasm | - | - | -
r_PAS_chr3_0507_subunit_degradation | 659 H2O + 659 ATP + PAS_chr3_0507_subunit → 659 H+ + 659 Phosphate + 15 L-Glutamine + 31 L-Glutamate + 659 ADP + 19 L-Methionine + 27 L-Serine + 40 L-Alanine + 35 L-Aspartate + 19 Glycine + 18 L-Asparagine + 18 L-Arginine + 10 L-Tryptophan + 28 L-Phenylalanine + 43 L-Lysine + 21 L-Tyrosine + 21 L-Threonine + 9 L-Cysteine + 37 L-Leucine + 9 L-Histidine + 36 L-Valine + 30 L-Proline + 42 L-Isoleucine | cytoplasm | - | - | -
PAS_chr3_0507_GLNG_Golgi_N_linked_glycosylation_I_sec_Och1p_complex: PAS chr3 0507 M8 GLNG Golgi N linked glycosylation I sec Och1p complex | GDP-D-mannose + PAS_chr3_0507_M8 → GDP + PAS_chr3_0507_M8_GNG_G1 | Golgi | - | - | -
PAS_chr3_0507_GLNG_Golgi_N_linked_glycosylation_II_sec_MPOLI_complex: PAS chr3 0507 M8 GLNG Golgi N linked glycosylation II sec MPOLI complex | 1.8 GDP-D-mannose + PAS_chr3_0507_M8_GNG_G1 → 1.8 GDP + PAS_chr3_0507_M8_GNG_G2 | Golgi | - | - | -
PAS_chr3_0507_GLNG_Golgi_N_linked_glycosylation_III_sec_MPoLII_complex: PAS chr3 0507 M8 GLNG Golgi N linked glycosylation III sec MPoLII complex | 6 GDP-D-mannose + PAS_chr3_0507_M8_GNG_G2 → 6 GDP + PAS_chr3_0507_M8_GNG_G3 | Golgi | - | - | -
PAS_chr3_0507_GLNG_Golgi_N_linked_glycosylation_II_sec_Mnn2pA_complex: PAS chr3 0507 M8 GLNG Golgi N linked glycosylation II sec Mnn2pA complex | 0.2 GDP-D-mannose + PAS_chr3_0507_M8_GNG_G3 → 0.2 GDP + PAS_chr3_0507_M8_GNG_G4 | Golgi | - | - | -
PAS_chr3_0507_Mature: PAS_chr3_0507_M8_GNG_G4 Mature | PAS_chr3_0507_M8_GNG_G4 → PAS_chr3_0507_M8_GNG_G4_mature | Golgi | - | - | -
PAS_chr3_0507_GLNG_Golgi_N_linked_glycosylation_II_sec_Mnn2pB_complex: PAS chr3 0507 M8 GLNG Golgi N linked glycosylation II sec Mnn2pB complex | 0.2 GDP-D-mannose + PAS_chr3_0507_M8_GNG_G3 → 0.2 GDP + PAS_chr3_0507_M8_GNG_G4 | Golgi | - | - | -
PAS_chr3_0507_GLNG_Golgi_N_linked_glycosylation_II_sec_Mnn2pC_complex: PAS chr3 0507 M8 GLNG Golgi N linked glycosylation II sec Mnn2pC complex | 0.2 GDP-D-mannose + PAS_chr3_0507_M8_GNG_G3 → 0.2 GDP + PAS_chr3_0507_M8_GNG_G4 | Golgi | - | - | -
PAS_chr3_0507_GLER3_Final_demand: PAS_chr3_0507_M8_GNG_G4_mature_GLER3_final demand | PAS_chr3_0507_mature → PAS_chr3_0507_folding | endoplasmic reticulum | - | - | -
PAS_chr3_0511_degradation_misfolding_c | PAS_chr3_0511_misfolding → PAS_chr3_0511_subunit | cytoplasm | - | - | -
r_PAS_chr3_0511_subunit_degradation | 676 H2O + 676 ATP + PAS_chr3_0511_subunit → 676 H+ + 676 Phosphate + 11 L-Glutamine + 15 L-Glutamate + 676 ADP + 12 L-Methionine + 53 L-Serine + 47 L-Alanine + 18 L-Aspartate + 36 Glycine + 18 L-Asparagine + 10 L-Arginine + 12 L-Tryptophan + 47 L-Phenylalanine + 18 L-Lysine + 22 L-Tyrosine + 29 L-Threonine + 15 L-Cysteine + 50 L-Leucine + 9 L-Histidine + 37 L-Valine + 18 L-Proline + 44 L-Isoleucine | cytoplasm | - | - | -
PAS_chr3_0511_GLNG_Golgi_N_linked_glycosylation_I_sec_Och1p_complex: PAS chr3 0511 M8 GLNG Golgi N linked glycosylation I sec Och1p complex | GDP-D-mannose + PAS_chr3_0511_M8 → GDP + PAS_chr3_0511_M8_GNG_G1 | Golgi | - | - | -
PAS_chr3_0511_GLNG_Golgi_N_linked_glycosylation_II_sec_MPOLI_complex: PAS chr3 0511 M8 GLNG Golgi N linked glycosylation II sec MPOLI complex | 1.8 GDP-D-mannose + PAS_chr3_0511_M8_GNG_G1 → 1.8 GDP + PAS_chr3_0511_M8_GNG_G2 | Golgi | - | - | -
PAS_chr3_0511_GLNG_Golgi_N_linked_glycosylation_III_sec_MPoLII_complex: PAS chr3 0511 M8 GLNG Golgi N linked glycosylation III sec MPoLII complex | 6 GDP-D-mannose + PAS_chr3_0511_M8_GNG_G2 → 6 GDP + PAS_chr3_0511_M8_GNG_G3 | Golgi | - | - | -
PAS_chr3_0511_GLNG_Golgi_N_linked_glycosylation_II_sec_Mnn2pA_complex: PAS chr3 0511 M8 GLNG Golgi N linked glycosylation II sec Mnn2pA complex | 0.2 GDP-D-mannose + PAS_chr3_0511_M8_GNG_G3 → 0.2 GDP + PAS_chr3_0511_M8_GNG_G4 | Golgi | - | - | -
PAS_chr3_0511_Mature: PAS_chr3_0511_M8_GNG_G4 Mature | PAS_chr3_0511_M8_GNG_G4 → PAS_chr3_0511_M8_GNG_G4_mature | Golgi | - | - | -
PAS_chr3_0511_GLNG_Golgi_N_linked_glycosylation_II_sec_Mnn2pB_complex: PAS chr3 0511 M8 GLNG Golgi N linked glycosylation II sec Mnn2pB complex | 0.2 GDP-D-mannose + PAS_chr3_0511_M8_GNG_G3 → 0.2 GDP + PAS_chr3_0511_M8_GNG_G4 | Golgi | - | - | -
PAS_chr3_0511_GLNG_Golgi_N_linked_glycosylation_II_sec_Mnn2pC_complex: PAS chr3 0511 M8 GLNG Golgi N linked glycosylation II sec Mnn2pC complex | 0.2 GDP-D-mannose + PAS_chr3_0511_M8_GNG_G3 → 0.2 GDP + PAS_chr3_0511_M8_GNG_G4 | Golgi | - | - | -
PAS_chr3_0519_folding_vm: PAS_chr3_0519 folding into vm | PAS_chr3_0519_peptide → PAS_chr3_0519_folding | vacuolar membrane | - | - | -
PAS_chr3_0519_misfold_vm: PAS_chr3_0519 Misfolding | PAS_chr3_0519_folding → PAS_chr3_0519_misfolding | vacuolar membrane | - | - | -
PAS_chr3_0519_degradation_misfolding_vm: PAS_chr3_0519 Misfolding | PAS_chr3_0519_misfolding → PAS_chr3_0519_subunit | vacuolar membrane | - | - | -
PAS_chr3_0535_degradation_misfolding_c | PAS_chr3_0535_misfolding → PAS_chr3_0535_subunit | cytoplasm | - | - | -
r_PAS_chr3_0535_subunit_degradation | 497 H2O + 497 ATP + PAS_chr3_0535_subunit → 497 H+ + 497 Phosphate + 11 L-Glutamine + 25 L-Glutamate + 497 ADP + 13 L-Methionine + 16 L-Serine + 15 L-Alanine + 22 L-Aspartate + 22 Glycine + 12 L-Asparagine + 10 L-Arginine + 8 L-Tryptophan + 26 L-Phenylalanine + 20 L-Lysine + 27 L-Tyrosine + 18 L-Threonine + 3 L-Cysteine + 53 L-Leucine + 22 L-Histidine + 28 L-Valine + 20 L-Proline + 13 L-Isoleucine | cytoplasm | - | - | -
PAS_chr3_0535_GLNG_Golgi_N_linked_glycosylation_I_sec_Och1p_complex: PAS chr3 0535 M8 GLNG Golgi N linked glycosylation I sec Och1p complex | GDP-D-mannose + PAS_chr3_0535_M8 → GDP + PAS_chr3_0535_M8_GNG_G1 | Golgi | - | - | -
PAS_chr3_0535_GLNG_Golgi_N_linked_glycosylation_II_sec_MPOLI_complex: PAS chr3 0535 M8 GLNG Golgi N linked glycosylation II sec MPOLI complex | 1.8 GDP-D-mannose + PAS_chr3_0535_M8_GNG_G1 → 1.8 GDP + PAS_chr3_0535_M8_GNG_G2 | Golgi | - | - | -
PAS_chr3_0535_GLNG_Golgi_N_linked_glycosylation_III_sec_MPoLII_complex: PAS chr3 0535 M8 GLNG Golgi N linked glycosylation III sec MPoLII complex | 6 GDP-D-mannose + PAS_chr3_0535_M8_GNG_G2 → 6 GDP + PAS_chr3_0535_M8_GNG_G3 | Golgi | - | - | -
PAS_chr3_0535_GLNG_Golgi_N_linked_glycosylation_II_sec_Mnn2pA_complex: PAS chr3 0535 M8 GLNG Golgi N linked glycosylation II sec Mnn2pA complex | 0.2 GDP-D-mannose + PAS_chr3_0535_M8_GNG_G3 → 0.2 GDP + PAS_chr3_0535_M8_GNG_G4 | Golgi | - | - | -
PAS_chr3_0535_Mature: PAS_chr3_0535_M8_GNG_G4 Mature | PAS_chr3_0535_M8_GNG_G4 → PAS_chr3_0535_M8_GNG_G4_mature | Golgi | - | - | -
PAS_chr3_0535_GLNG_Golgi_N_linked_glycosylation_II_sec_Mnn2pB_complex: PAS chr3 0535 M8 GLNG Golgi N linked glycosylation II sec Mnn2pB complex | 0.2 GDP-D-mannose + PAS_chr3_0535_M8_GNG_G3 → 0.2 GDP + PAS_chr3_0535_M8_GNG_G4 | Golgi | - | - | -
PAS_chr3_0535_GLNG_Golgi_N_linked_glycosylation_II_sec_Mnn2pC_complex: PAS chr3 0535 M8 GLNG Golgi N linked glycosylation II sec Mnn2pC complex | 0.2 GDP-D-mannose + PAS_chr3_0535_M8_GNG_G3 → 0.2 GDP + PAS_chr3_0535_M8_GNG_G4 | Golgi | - | - | -
PAS_chr3_0552_degradation_misfolding_c | PAS_chr3_0552_misfolding → PAS_chr3_0552_subunit | cytoplasm | - | - | -
r_PAS_chr3_0552_subunit_degradation | 401 H2O + 401 ATP + PAS_chr3_0552_subunit → 401 H+ + 401 Phosphate + 5 L-Glutamine + 16 L-Glutamate + 401 ADP + 11 L-Methionine + 26 L-Serine + 18 L-Alanine + 22 L-Aspartate + 19 Glycine + 15 L-Asparagine + 13 L-Arginine + 2 L-Tryptophan + 16 L-Phenylalanine + 22 L-Lysine + 10 L-Tyrosine + 13 L-Threonine + 2 L-Cysteine + 30 L-Leucine + 8 L-Histidine + 23 L-Valine + 12 L-Proline + 27 L-Isoleucine | cytoplasm | - | - | -
PAS_chr3_0552_GLNG_Golgi_N_linked_glycosylation_I_sec_Och1p_complex: PAS chr3 0552 M8 GLNG Golgi N linked glycosylation I sec Och1p complex | 2 GDP-D-mannose + PAS_chr3_0552_M8 → 2 GDP + PAS_chr3_0552_M8_GNG_G1 | Golgi | - | - | -
PAS_chr3_0552_GLNG_Golgi_N_linked_glycosylation_II_sec_MPOLI_complex: PAS chr3 0552 M8 GLNG Golgi N linked glycosylation II sec MPOLI complex | 3.6 GDP-D-mannose + PAS_chr3_0552_M8_GNG_G1 → 3.6 GDP + PAS_chr3_0552_M8_GNG_G2 | Golgi | - | - | -
PAS_chr3_0552_GLNG_Golgi_N_linked_glycosylation_III_sec_MPoLII_complex: PAS chr3 0552 M8 GLNG Golgi N linked glycosylation III sec MPoLII complex | 12 GDP-D-mannose + PAS_chr3_0552_M8_GNG_G2 → 12 GDP + PAS_chr3_0552_M8_GNG_G3 | Golgi | - | - | -
PAS_chr3_0552_GLNG_Golgi_N_linked_glycosylation_II_sec_Mnn2pA_complex: PAS chr3 0552 M8 GLNG Golgi N linked glycosylation II sec Mnn2pA complex | 0.4 GDP-D-mannose + PAS_chr3_0552_M8_GNG_G3 → 0.4 GDP + PAS_chr3_0552_M8_GNG_G4 | Golgi | - | - | -
PAS_chr3_0552_Mature: PAS_chr3_0552_M8_GNG_G4 Mature | PAS_chr3_0552_M8_GNG_G4 → PAS_chr3_0552_M8_GNG_G4_mature | Golgi | - | - | -
PAS_chr3_0552_GLNG_Golgi_N_linked_glycosylation_II_sec_Mnn2pB_complex: PAS chr3 0552 M8 GLNG Golgi N linked glycosylation II sec Mnn2pB complex | 0.4 GDP-D-mannose + PAS_chr3_0552_M8_GNG_G3 → 0.4 GDP + PAS_chr3_0552_M8_GNG_G4 | Golgi | - | - | -
PAS_chr3_0552_GLNG_Golgi_N_linked_glycosylation_II_sec_Mnn2pC_complex: PAS chr3 0552 M8 GLNG Golgi N linked glycosylation II sec Mnn2pC complex | 0.4 GDP-D-mannose + PAS_chr3_0552_M8_GNG_G3 → 0.4 GDP + PAS_chr3_0552_M8_GNG_G4 | Golgi | - | - | -
PAS_chr3_0561_degradation_misfolding_c | PAS_chr3_0561_misfolding → PAS_chr3_0561_subunit | cytoplasm | - | - | -
r_PAS_chr3_0561_subunit_degradation | 780 H2O + 780 ATP + PAS_chr3_0561_subunit → 780 H+ + 780 Phosphate + 14 L-Glutamine + 33 L-Glutamate + 780 ADP + 11 L-Methionine + 51 L-Serine + 43 L-Alanine + 40 L-Aspartate + 44 Glycine + 27 L-Asparagine + 25 L-Arginine + 11 L-Tryptophan + 27 L-Phenylalanine + 30 L-Lysine + 22 L-Tyrosine + 32 L-Threonine + 4 L-Cysteine + 56 L-Leucine + 24 L-Histidine + 39 L-Valine + 27 L-Proline + 41 L-Isoleucine | cytoplasm | - | - | -
PAS_chr3_0561_GLNG_Golgi_N_linked_glycosylation_I_sec_Och1p_complex: PAS chr3 0561 M8 GLNG Golgi N linked glycosylation I sec Och1p complex | 3 GDP-D-mannose + PAS_chr3_0561_M8 → 3 GDP + PAS_chr3_0561_M8_GNG_G1 | Golgi | - | - | -
PAS_chr3_0561_GLNG_Golgi_N_linked_glycosylation_II_sec_MPOLI_complex: PAS chr3 0561 M8 GLNG Golgi N linked glycosylation II sec MPOLI complex | 5.4 GDP-D-mannose + PAS_chr3_0561_M8_GNG_G1 → 5.4 GDP + PAS_chr3_0561_M8_GNG_G2 | Golgi | - | - | -
PAS_chr3_0561_GLNG_Golgi_N_linked_glycosylation_III_sec_MPoLII_complex: PAS chr3 0561 M8 GLNG Golgi N linked glycosylation III sec MPoLII complex | 18 GDP-D-mannose + PAS_chr3_0561_M8_GNG_G2 → 18 GDP + PAS_chr3_0561_M8_GNG_G3 | Golgi | - | - | -
PAS_chr3_0561_GLNG_Golgi_N_linked_glycosylation_II_sec_Mnn2pA_complex: PAS chr3 0561 M8 GLNG Golgi N linked glycosylation II sec Mnn2pA complex | 0.6 GDP-D-mannose + PAS_chr3_0561_M8_GNG_G3 → 0.6 GDP + PAS_chr3_0561_M8_GNG_G4 | Golgi | - | - | -
PAS_chr3_0561_Mature: PAS_chr3_0561_M8_GNG_G4 Mature | PAS_chr3_0561_M8_GNG_G4 → PAS_chr3_0561_M8_GNG_G4_mature | Golgi | - | - | -
PAS_chr3_0561_GLNG_Golgi_N_linked_glycosylation_II_sec_Mnn2pB_complex: PAS chr3 0561 M8 GLNG Golgi N linked glycosylation II sec Mnn2pB complex | 0.6 GDP-D-mannose + PAS_chr3_0561_M8_GNG_G3 → 0.6 GDP + PAS_chr3_0561_M8_GNG_G4 | Golgi | - | - | -
PAS_chr3_0561_GLNG_Golgi_N_linked_glycosylation_II_sec_Mnn2pC_complex: PAS chr3 0561 M8 GLNG Golgi N linked glycosylation II sec Mnn2pC complex | 0.6 GDP-D-mannose + PAS_chr3_0561_M8_GNG_G3 → 0.6 GDP + PAS_chr3_0561_M8_GNG_G4 | Golgi | - | - | -
PAS_chr3_0568_folding_n: PAS_chr3_0568 folding into n | PAS_chr3_0568_peptide → PAS_chr3_0568_folding | nucleus | - | - | -
PAS_chr3_0568_misfold_n: PAS_chr3_0568 Misfolding | PAS_chr3_0568_folding → PAS_chr3_0568_misfolding | nucleus | - | - | -
PAS_chr3_0568_degradation_misfolding_n: PAS_chr3_0568 Misfolding | PAS_chr3_0568_misfolding → PAS_chr3_0568_subunit | nucleus | - | - | -
PAS_chr3_0570_folding_m: PAS_chr3_0570 folding into m | PAS_chr3_0570_peptide → PAS_chr3_0570_folding | mitochondrion | - | - | -
PAS_chr3_0570_misfold_m: PAS_chr3_0570 Misfolding | PAS_chr3_0570_folding → PAS_chr3_0570_misfolding | mitochondrion | - | - | -
PAS_chr3_0570_degradation_misfolding_m: PAS_chr3_0570 Misfolding | PAS_chr3_0570_misfolding → PAS_chr3_0570_subunit | mitochondrion | - | - | -
PAS_chr3_0574_folding_n: PAS_chr3_0574 folding into n | PAS_chr3_0574_peptide → PAS_chr3_0574_folding | nucleus | - | - | -
PAS_chr3_0574_misfold_n: PAS_chr3_0574 Misfolding | PAS_chr3_0574_folding → PAS_chr3_0574_misfolding | nucleus | - | - | -
PAS_chr3_0574_degradation_misfolding_n: PAS_chr3_0574 Misfolding | PAS_chr3_0574_misfolding → PAS_chr3_0574_subunit | nucleus | - | - | -
PAS_chr3_0576_folding_m: PAS_chr3_0576 folding into m | PAS_chr3_0576_peptide → PAS_chr3_0576_folding | mitochondrion | - | - | -
PAS_chr3_0576_misfold_m: PAS_chr3_0576 Misfolding | PAS_chr3_0576_folding → PAS_chr3_0576_misfolding | mitochondrion | - | - | -
PAS_chr3_0576_degradation_misfolding_m: PAS_chr3_0576 Misfolding | PAS_chr3_0576_misfolding → PAS_chr3_0576_subunit | mitochondrion | - | - | -
PAS_chr3_0578_folding_p: PAS_chr3_0578 folding into p | PAS_chr3_0578_peptide → PAS_chr3_0578_folding | peroxisome | - | - | -
PAS_chr3_0578_misfold_p: PAS_chr3_0578 Misfolding | PAS_chr3_0578_folding → PAS_chr3_0578_misfolding | peroxisome | - | - | -
PAS_chr3_0578_degradation_misfolding_p: PAS_chr3_0578 Misfolding | PAS_chr3_0578_misfolding → PAS_chr3_0578_subunit | peroxisome | - | - | -
PAS_chr3_0579_degradation_misfolding_c | PAS_chr3_0579_misfolding → PAS_chr3_0579_subunit | cytoplasm | - | - | -
r_PAS_chr3_0579_subunit_degradation | 839 H2O + 839 ATP + PAS_chr3_0579_subunit → 839 H+ + 839 Phosphate + 21 L-Glutamine + 51 L-Glutamate + 839 ADP + 13 L-Methionine + 39 L-Serine + 65 L-Alanine + 40 L-Aspartate + 35 Glycine + 22 L-Asparagine + 30 L-Arginine + 6 L-Tryptophan + 20 L-Phenylalanine + 49 L-Lysine + 25 L-Tyrosine + 35 L-Threonine + 5 L-Cysteine + 69 L-Leucine + 17 L-Histidine + 56 L-Valine + 31 L-Proline + 18 L-Isoleucine | cytoplasm | - | - | -
PAS_chr3_0579_GLNG_Golgi_N_linked_glycosylation_I_sec_Och1p_complex: PAS chr3 0579 M8 GLNG Golgi N linked glycosylation I sec Och1p complex | 2 GDP-D-mannose + PAS_chr3_0579_M8 → 2 GDP + PAS_chr3_0579_M8_GNG_G1 | Golgi | - | - | -
PAS_chr3_0579_GLNG_Golgi_N_linked_glycosylation_II_sec_MPOLI_complex: PAS chr3 0579 M8 GLNG Golgi N linked glycosylation II sec MPOLI complex | 3.6 GDP-D-mannose + PAS_chr3_0579_M8_GNG_G1 → 3.6 GDP + PAS_chr3_0579_M8_GNG_G2 | Golgi | - | - | -
PAS_chr3_0579_GLNG_Golgi_N_linked_glycosylation_III_sec_MPoLII_complex: PAS chr3 0579 M8 GLNG Golgi N linked glycosylation III sec MPoLII complex | 12 GDP-D-mannose + PAS_chr3_0579_M8_GNG_G2 → 12 GDP + PAS_chr3_0579_M8_GNG_G3 | Golgi | - | - | -
PAS_chr3_0579_GLNG_Golgi_N_linked_glycosylation_II_sec_Mnn2pA_complex: PAS chr3 0579 M8 GLNG Golgi N linked glycosylation II sec Mnn2pA complex | 0.4 GDP-D-mannose + PAS_chr3_0579_M8_GNG_G3 → 0.4 GDP + PAS_chr3_0579_M8_GNG_G4 | Golgi | - | - | -
PAS_chr3_0579_Mature: PAS_chr3_0579_M8_GNG_G4 Mature | PAS_chr3_0579_M8_GNG_G4 → PAS_chr3_0579_M8_GNG_G4_mature | Golgi | - | - | -
PAS_chr3_0579_GLNG_Golgi_N_linked_glycosylation_II_sec_Mnn2pB_complex: PAS chr3 0579 M8 GLNG Golgi N linked glycosylation II sec Mnn2pB complex | 0.4 GDP-D-mannose + PAS_chr3_0579_M8_GNG_G3 → 0.4 GDP + PAS_chr3_0579_M8_GNG_G4 | Golgi | - | - | -
PAS_chr3_0579_GLNG_Golgi_N_linked_glycosylation_II_sec_Mnn2pC_complex: PAS chr3 0579 M8 GLNG Golgi N linked glycosylation II sec Mnn2pC complex | 0.4 GDP-D-mannose + PAS_chr3_0579_M8_GNG_G3 → 0.4 GDP + PAS_chr3_0579_M8_GNG_G4 | Golgi | - | - | -
PAS_chr3_0585_folding_m: PAS_chr3_0585 folding into m | PAS_chr3_0585_peptide → PAS_chr3_0585_folding | mitochondrion | - | - | -
PAS_chr3_0585_misfold_m: PAS_chr3_0585 Misfolding | PAS_chr3_0585_folding → PAS_chr3_0585_misfolding | mitochondrion | - | - | -
PAS_chr3_0585_degradation_misfolding_m: PAS_chr3_0585 Misfolding | PAS_chr3_0585_misfolding → PAS_chr3_0585_subunit | mitochondrion | - | - | -
PAS_chr3_0597_misfold_ERAD_sec_Kar2p_complex: PAS chr3 0597 ERAD misfold sec Kar2p complex | 10 ATP + 10 H2O + PAS_chr3_0597 → 10 ADP + 10 Phosphate + 10 H+ + PAS_chr3_0597_misf | endoplasmic reticulum | - | - | -
PAS_chr3_0597_ERAD2B | PAS_chr3_0597_misf → PAS_chr3_0597_misf_G1 | endoplasmic reticulum | - | - | -
PAS_chr3_0597_ERAD3B: PAS_chr3_0597_ER no real function3 | PAS_chr3_0597_misf_G1 → PAS_chr3_0597_misf_G2 | endoplasmic reticulum | - | - | -
PAS_chr3_0597_ERAD4B: PAS_chr3_0597_ER no real function4 | PAS_chr3_0597_misf_G2 → PAS_chr3_0597_misf_G3 | endoplasmic reticulum | - | - | -
PAS_chr3_0597_ERAD5B: PAS chr3 0597 GPImisfoldII | PAS_chr3_0597_misf_G3 → PAS_chr3_0597_misf_G4 | endoplasmic reticulum | - | - | -
PAS_chr3_0597_ERADM_sec_Ubc6p_Ubc7p_Hrd1p_Hrd3p_Der1p_complex: PAS chr3 0597 sec Ubc6p Ubc7p Hrd1p Hrd3p Der1p complex | PAS_chr3_0597_misf_G4 → PAS_chr3_0597_misf_G5 | endoplasmic reticulum | - | - | -
PAS_chr3_0597_ERADM2_sec_Ubc6p_Ubc7p_Doa10p_complex | PAS_chr3_0597_misf_G4 → PAS_chr3_0597_misf_G5 | endoplasmic reticulum | - | - | -
PAS_chr3_0597_cycle_accumulation | PAS_chr3_0597_misf → PAS_chr3_0597_misf2 | endoplasmic reticulum | - | - | -
PAS_chr3_0597_cycle_accumulation_sec_acc_Kar2p_complex: PAS chr3 0597 cycle accumulation sec acc kar2p complex | 100 ATP + 100 H2O + PAS_chr3_0597_misf2 → 100 ADP + 100 Phosphate + 100 H+ + PAS_chr3_0597_misfolding_acc | endoplasmic reticulum | - | - | -
PAS_chr3_0597_ERAD7C_sec_Dsk2p_Rad23p_Uba1p_complex: PAS chr3 0597 ERAD sec Dsk2p Rad23p Uba1p complex | PAS_chr3_0597_misf_G6 → PAS_chr3_0597_misfolding | cytoplasm | - | - | -
PAS_chr3_0597_degradation_misfolding_c | PAS_chr3_0597_misfolding → PAS_chr3_0597_subunit | cytoplasm | - | - | -
r_PAS_chr3_0597_subunit_degradation | 508 H2O + 508 ATP + PAS_chr3_0597_subunit → 508 H+ + 508 Phosphate + 7 L-Glutamine + 8 L-Glutamate + 508 ADP + 5 L-Methionine + 38 L-Serine + 19 L-Alanine + 15 L-Aspartate + 24 Glycine + 5 L-Asparagine + 19 L-Arginine + 9 L-Tryptophan + 27 L-Phenylalanine + 11 L-Lysine + 23 L-Tyrosine + 29 L-Threonine + 8 L-Cysteine + 52 L-Leucine + 15 L-Histidine + 32 L-Valine + 20 L-Proline + 26 L-Isoleucine | cytoplasm | - | - | -
PAS_chr3_0597_COPII_TransM_ERGL1B_sec_Sec12p_Sar1p_Sec23p_Sec24p_Bet1p_Bos1p_complex: PAS_chr3_0597_COPII_TransM_ERGL1B_sec_Sec12p_Sar1p_Sec23p_Sec24p_Bet1p_Bos1p_complex Pre budding complex forming for soluble proteins | H2O + GTP + PAS_chr3_0597 → Phosphate + H+ + GDP + PAS_chr3_0597_COP_coated | endoplasmic reticulum | - | - | -
PAS_chr3_0597_COPII_TransM_ERGL1B_sec_Sec12p_Sar1p_Shl23p_Lst1p_Bet1p_Bos1p_complex: PAS_chr3_0597_COPII_TransM_ERGL1B_sec_Sec12p_Sar1p_Shl23p_Lst1p_Bet1p_Bos1p_complex Pre budding complex forming for soluble proteins | H2O + GTP + PAS_chr3_0597 → Phosphate + H+ + GDP + PAS_chr3_0597_COP_coated | endoplasmic reticulum | - | - | -
PAS_chr3_0597_Mature: PAS_chr3_0597 Mature | PAS_chr3_0597 → PAS_chr3_0597_mature | Golgi | - | - | -
PAS_chr3_0602_misfold_ERAD_sec_Kar2p_complex: PAS chr3 0602 ERAD misfold sec Kar2p complex | 8 ATP + 8 H2O + PAS_chr3_0602 → 8 ADP + 8 Phosphate + 8 H+ + PAS_chr3_0602_misf | endoplasmic reticulum | - | - | -
PAS_chr3_0602_ERAD2B | PAS_chr3_0602_misf → PAS_chr3_0602_misf_G1 | endoplasmic reticulum | - | - | -
PAS_chr3_0602_ERAD3B: PAS_chr3_0602_ER no real function3 | PAS_chr3_0602_misf_G1 → PAS_chr3_0602_misf_G2 | endoplasmic reticulum | - | - | -
PAS_chr3_0602_ERAD4B: PAS_chr3_0602_ER no real function4 | PAS_chr3_0602_misf_G2 → PAS_chr3_0602_misf_G3 | endoplasmic reticulum | - | - | -
PAS_chr3_0602_ERAD5B: PAS chr3 0602 GPImisfoldII | PAS_chr3_0602_misf_G3 → PAS_chr3_0602_misf_G4 | endoplasmic reticulum | - | - | -
PAS_chr3_0602_ERADM_sec_Ubc6p_Ubc7p_Hrd1p_Hrd3p_Der1p_complex: PAS chr3 0602 sec Ubc6p Ubc7p Hrd1p Hrd3p Der1p complex | PAS_chr3_0602_misf_G4 → PAS_chr3_0602_misf_G5 | endoplasmic reticulum | - | - | -
PAS_chr3_0602_ERADM2_sec_Ubc6p_Ubc7p_Doa10p_complex | PAS_chr3_0602_misf_G4 → PAS_chr3_0602_misf_G5 | endoplasmic reticulum | - | - | -
PAS_chr3_0602_cycle_accumulation | PAS_chr3_0602_misf → PAS_chr3_0602_misf2 | endoplasmic reticulum | - | - | -
PAS_chr3_0602_cycle_accumulation_sec_acc_Kar2p_complex: PAS chr3 0602 cycle accumulation sec acc kar2p complex | 80 ATP + 80 H2O + PAS_chr3_0602_misf2 → 80 ADP + 80 Phosphate + 80 H+ + PAS_chr3_0602_misfolding_acc | endoplasmic reticulum | - | - | -
PAS_chr3_0602_ERAD7C_sec_Dsk2p_Rad23p_Uba1p_complex: PAS chr3 0602 ERAD sec Dsk2p Rad23p Uba1p complex | PAS_chr3_0602_misf_G6 → PAS_chr3_0602_misfolding | cytoplasm | - | - | -
PAS_chr3_0602_degradation_misfolding_c | PAS_chr3_0602_misfolding → PAS_chr3_0602_subunit | cytoplasm | - | - | -
r_PAS_chr3_0602_subunit_degradation | 406 H2O + 406 ATP + PAS_chr3_0602_subunit → 406 H+ + 406 Phosphate + 9 L-Glutamine + 11 L-Glutamate + 406 ADP + 5 L-Methionine + 22 L-Serine + 26 L-Alanine + 5 L-Aspartate + 17 Glycine + 7 L-Asparagine + 11 L-Arginine + 6 L-Tryptophan + 23 L-Phenylalanine + 20 L-Lysine + 25 L-Tyrosine + 18 L-Threonine + 5 L-Cysteine + 40 L-Leucine + 8 L-Histidine + 32 L-Valine + 8 L-Proline + 16 L-Isoleucine | cytoplasm | - | - | -
PAS_chr3_0602_COPII_TransM_ERGL1B_sec_Sec12p_Sar1p_Sec23p_Sec24p_Bet1p_Bos1p_complex: PAS_chr3_0602_COPII_TransM_ERGL1B_sec_Sec12p_Sar1p_Sec23p_Sec24p_Bet1p_Bos1p_complex Pre budding complex forming for soluble proteins | H2O + GTP + PAS_chr3_0602 → Phosphate + H+ + GDP + PAS_chr3_0602_COP_coated | endoplasmic reticulum | - | - | -
PAS_chr3_0602_COPII_TransM_ERGL1B_sec_Sec12p_Sar1p_Shl23p_Lst1p_Bet1p_Bos1p_complex: PAS_chr3_0602_COPII_TransM_ERGL1B_sec_Sec12p_Sar1p_Shl23p_Lst1p_Bet1p_Bos1p_complex Pre budding complex forming for soluble proteins | H2O + GTP + PAS_chr3_0602 → Phosphate + H+ + GDP + PAS_chr3_0602_COP_coated | endoplasmic reticulum | - | - | -
PAS_chr3_0602_Mature: PAS_chr3_0602 Mature | PAS_chr3_0602 → PAS_chr3_0602_mature | Golgi | - | - | -
PAS_chr3_0615_folding_m: PAS_chr3_0615 folding into m | PAS_chr3_0615_peptide → PAS_chr3_0615_folding | mitochondrion | - | - | -
PAS_chr3_0615_misfold_m: PAS_chr3_0615 Misfolding | PAS_chr3_0615_folding → PAS_chr3_0615_misfolding | mitochondrion | - | - | -
PAS_chr3_0615_degradation_misfolding_m: PAS_chr3_0615 Misfolding | PAS_chr3_0615_misfolding → PAS_chr3_0615_subunit | mitochondrion | - | - | -
PAS_chr3_0619_folding_m: PAS_chr3_0619 folding into m | PAS_chr3_0619_peptide → PAS_chr3_0619_folding | mitochondrion | - | - | -
PAS_chr3_0619_misfold_m: PAS_chr3_0619 Misfolding | PAS_chr3_0619_folding → PAS_chr3_0619_misfolding | mitochondrion | - | - | -
PAS_chr3_0619_degradation_misfolding_m: PAS_chr3_0619 Misfolding | PAS_chr3_0619_misfolding → PAS_chr3_0619_subunit | mitochondrion | - | - | -
PAS_chr3_0620_misfold_ERAD_sec_Kar2p_complex: PAS chr3 0620 ERAD misfold sec Kar2p complex | 9 ATP + 9 H2O + PAS_chr3_0620 → 9 ADP + 9 Phosphate + 9 H+ + PAS_chr3_0620_misf | endoplasmic reticulum | - | - | -
PAS_chr3_0620_ERAD2B | PAS_chr3_0620_misf → PAS_chr3_0620_misf_G1 | endoplasmic reticulum | - | - | -
PAS_chr3_0620_ERAD3B: PAS_chr3_0620_ER no real function3 | PAS_chr3_0620_misf_G1 → PAS_chr3_0620_misf_G2 | endoplasmic reticulum | - | - | -
PAS_chr3_0620_ERAD4B: PAS_chr3_0620_ER no real function4 | PAS_chr3_0620_misf_G2 → PAS_chr3_0620_misf_G3 | endoplasmic reticulum | - | - | -
PAS_chr3_0620_ERAD5B: PAS chr3 0620 GPImisfoldII | PAS_chr3_0620_misf_G3 → PAS_chr3_0620_misf_G4 | endoplasmic reticulum | - | - | -
PAS_chr3_0620_ERADM_sec_Ubc6p_Ubc7p_Hrd1p_Hrd3p_Der1p_complex: PAS chr3 0620 sec Ubc6p Ubc7p Hrd1p Hrd3p Der1p complex | PAS_chr3_0620_misf_G4 → PAS_chr3_0620_misf_G5 | endoplasmic reticulum | - | - | -
PAS_chr3_0620_ERADM2_sec_Ubc6p_Ubc7p_Doa10p_complex | PAS_chr3_0620_misf_G4 → PAS_chr3_0620_misf_G5 | endoplasmic reticulum | - | - | -
PAS_chr3_0620_cycle_accumulation | PAS_chr3_0620_misf → PAS_chr3_0620_misf2 | endoplasmic reticulum | - | - | -
PAS_chr3_0620_cycle_accumulation_sec_acc_Kar2p_complex: PAS chr3 0620 cycle accumulation sec acc kar2p complex | 90 ATP + 90 H2O + PAS_chr3_0620_misf2 → 90 ADP + 90 Phosphate + 90 H+ + PAS_chr3_0620_misfolding_acc | endoplasmic reticulum | - | - | -
PAS_chr3_0620_ERAD7C_sec_Dsk2p_Rad23p_Uba1p_complex: PAS chr3 0620 ERAD sec Dsk2p Rad23p Uba1p complex | PAS_chr3_0620_misf_G6 → PAS_chr3_0620_misfolding | cytoplasm | - | - | -
PAS_chr3_0620_degradation_misfolding_c | PAS_chr3_0620_misfolding → PAS_chr3_0620_subunit | cytoplasm | - | - | -
r_PAS_chr3_0620_subunit_degradation | 461 H2O + 461 ATP + PAS_chr3_0620_subunit → 461 H+ + 461 Phosphate + 13 L-Glutamine + 23 L-Glutamate + 461 ADP + 5 L-Methionine + 27 L-Serine + 20 L-Alanine + 24 L-Aspartate + 18 Glycine + 23 L-Asparagine + 11 L-Arginine + 7 L-Tryptophan + 17 L-Phenylalanine + 30 L-Lysine + 15 L-Tyrosine + 17 L-Threonine + 35 L-Leucine + 6 L-Histidine + 19 L-Valine + 17 L-Proline + 29 L-Isoleucine | cytoplasm | - | - | -
PAS_chr3_0620_COPII_TransM_ERGL1B_sec_Sec12p_Sar1p_Sec23p_Sec24p_Bet1p_Bos1p_complex: PAS_chr3_0620_COPII_TransM_ERGL1B_sec_Sec12p_Sar1p_Sec23p_Sec24p_Bet1p_Bos1p_complex Pre budding complex forming for soluble proteins | H2O + GTP + PAS_chr3_0620 → Phosphate + H+ + GDP + PAS_chr3_0620_COP_coated | endoplasmic reticulum | - | - | -
PAS_chr3_0620_COPII_TransM_ERGL1B_sec_Sec12p_Sar1p_Shl23p_Lst1p_Bet1p_Bos1p_complex: PAS_chr3_0620_COPII_TransM_ERGL1B_sec_Sec12p_Sar1p_Shl23p_Lst1p_Bet1p_Bos1p_complex Pre budding complex forming for soluble proteins | H2O + GTP + PAS_chr3_0620 → Phosphate + H+ + GDP + PAS_chr3_0620_COP_coated | endoplasmic reticulum | - | - | -
PAS_chr3_0620_Mature: PAS_chr3_0620 Mature | PAS_chr3_0620 → PAS_chr3_0620_mature | Golgi | - | - | -
PAS_chr3_0623_folding_m: PAS_chr3_0623 folding into m | PAS_chr3_0623_peptide → PAS_chr3_0623_folding | mitochondrion | - | - | -
PAS_chr3_0623_misfold_m: PAS_chr3_0623 Misfolding | PAS_chr3_0623_folding → PAS_chr3_0623_misfolding | mitochondrion | - | - | -
PAS_chr3_0623_degradation_misfolding_m: PAS_chr3_0623 Misfolding | PAS_chr3_0623_misfolding → PAS_chr3_0623_subunit | mitochondrion | - | - | -
PAS_chr3_0631_folding_m: PAS_chr3_0631 folding into m | PAS_chr3_0631_peptide → PAS_chr3_0631_folding | mitochondrion | - | - | -
PAS_chr3_0631_misfold_m: PAS_chr3_0631 Misfolding | PAS_chr3_0631_folding → PAS_chr3_0631_misfolding | mitochondrion | - | - | -
PAS_chr3_0631_degradation_misfolding_m: PAS_chr3_0631 Misfolding | PAS_chr3_0631_misfolding → PAS_chr3_0631_subunit | mitochondrion | - | - | -
PAS_chr3_0647_folding_m: PAS_chr3_0647 folding into m | PAS_chr3_0647_peptide → PAS_chr3_0647_folding | mitochondrion | - | - | -
PAS_chr3_0647_misfold_m: PAS_chr3_0647 Misfolding | PAS_chr3_0647_folding → PAS_chr3_0647_misfolding | mitochondrion | - | - | -
PAS_chr3_0647_degradation_misfolding_m: PAS_chr3_0647 Misfolding | PAS_chr3_0647_misfolding → PAS_chr3_0647_subunit | mitochondrion | - | - | -
PAS_chr3_0649_degradation_misfolding_c | PAS_chr3_0649_misfolding → PAS_chr3_0649_subunit | cytoplasm | - | - | -
r_PAS_chr3_0649_subunit_degradation | 664 H2O + 664 ATP + PAS_chr3_0649_subunit → 664 H+ + 664 Phosphate + 13 L-Glutamine + 11 L-Glutamate + 664 ADP + 18 L-Methionine + 45 L-Serine + 35 L-Alanine + 20 L-Aspartate + 45 Glycine + 18 L-Asparagine + 16 L-Arginine + 15 L-Tryptophan + 39 L-Phenylalanine + 18 L-Lysine + 21 L-Tyrosine + 24 L-Threonine + 6 L-Cysteine + 50 L-Leucine + 9 L-Histidine + 38 L-Valine + 26 L-Proline + 45 L-Isoleucine | cytoplasm | - | - | -
PAS_chr3_0649_GLNG_Golgi_N_linked_glycosylation_I_sec_Och1p_complex: PAS chr3 0649 M8 GLNG Golgi N linked glycosylation I sec Och1p complex | GDP-D-mannose + PAS_chr3_0649_M8 → GDP + PAS_chr3_0649_M8_GNG_G1 | Golgi | - | - | -
PAS_chr3_0649_GLNG_Golgi_N_linked_glycosylation_II_sec_MPOLI_complex: PAS chr3 0649 M8 GLNG Golgi N linked glycosylation II sec MPOLI complex | 1.8 GDP-D-mannose + PAS_chr3_0649_M8_GNG_G1 → 1.8 GDP + PAS_chr3_0649_M8_GNG_G2 | Golgi | - | - | -
PAS_chr3_0649_GLNG_Golgi_N_linked_glycosylation_III_sec_MPoLII_complex: PAS chr3 0649 M8 GLNG Golgi N linked glycosylation III sec MPoLII complex | 6 GDP-D-mannose + PAS_chr3_0649_M8_GNG_G2 → 6 GDP + PAS_chr3_0649_M8_GNG_G3 | Golgi | - | - | -
PAS_chr3_0649_GLNG_Golgi_N_linked_glycosylation_II_sec_Mnn2pA_complex: PAS chr3 0649 M8 GLNG Golgi N linked glycosylation II sec Mnn2pA complex | 0.2 GDP-D-mannose + PAS_chr3_0649_M8_GNG_G3 → 0.2 GDP + PAS_chr3_0649_M8_GNG_G4 | Golgi | - | - | -
PAS_chr3_0649_Mature: PAS_chr3_0649_M8_GNG_G4 Mature | PAS_chr3_0649_M8_GNG_G4 → PAS_chr3_0649_M8_GNG_G4_mature | Golgi | - | - | -
PAS_chr3_0649_GLNG_Golgi_N_linked_glycosylation_II_sec_Mnn2pB_complex: PAS chr3 0649 M8 GLNG Golgi N linked glycosylation II sec Mnn2pB complex | 0.2 GDP-D-mannose + PAS_chr3_0649_M8_GNG_G3 → 0.2 GDP + PAS_chr3_0649_M8_GNG_G4 | Golgi | - | - | -
PAS_chr3_0649_GLNG_Golgi_N_linked_glycosylation_II_sec_Mnn2pC_complex: PAS chr3 0649 M8 GLNG Golgi N linked glycosylation II sec Mnn2pC complex | 0.2 GDP-D-mannose + PAS_chr3_0649_M8_GNG_G3 → 0.2 GDP + PAS_chr3_0649_M8_GNG_G4 | Golgi | - | - | -
PAS_chr3_0651_folding_n: PAS_chr3_0651 folding into n | PAS_chr3_0651_peptide → PAS_chr3_0651_folding | nucleus | - | - | -
PAS_chr3_0651_misfold_n: PAS_chr3_0651 Misfolding | PAS_chr3_0651_folding → PAS_chr3_0651_misfolding | nucleus | - | - | -
PAS_chr3_0651_degradation_misfolding_n: PAS_chr3_0651 Misfolding | PAS_chr3_0651_misfolding → PAS_chr3_0651_subunit | nucleus | - | - | -
PAS_chr3_0659_folding_m: PAS_chr3_0659 folding into m | PAS_chr3_0659_peptide → PAS_chr3_0659_folding | mitochondrion | - | - | -
PAS_chr3_0659_misfold_m: PAS_chr3_0659 Misfolding | PAS_chr3_0659_folding → PAS_chr3_0659_misfolding | mitochondrion | - | - | -
PAS_chr3_0659_degradation_misfolding_m: PAS_chr3_0659 Misfolding | PAS_chr3_0659_misfolding → PAS_chr3_0659_subunit | mitochondrion | - | - | -
PAS_chr3_0674_degradation_misfolding_c | PAS_chr3_0674_misfolding → PAS_chr3_0674_subunit | cytoplasm | - | - | -
r_PAS_chr3_0674_subunit_degradation | 664 H2O + 664 ATP + PAS_chr3_0674_subunit → 664 H+ + 664 Phosphate + 14 L-Glutamine + 39 L-Glutamate + 664 ADP + 8 L-Methionine + 38 L-Serine + 31 L-Alanine + 28 L-Aspartate + 43 Glycine + 23 L-Asparagine + 26 L-Arginine + 4 L-Tryptophan + 23 L-Phenylalanine + 29 L-Lysine + 24 L-Tyrosine + 25 L-Threonine + 8 L-Cysteine + 55 L-Leucine + 11 L-Histidine + 40 L-Valine + 16 L-Proline + 27 L-Isoleucine | cytoplasm | - | - | -
PAS_chr3_0674_GLNG_Golgi_N_linked_glycosylation_I_sec_Och1p_complex: PAS chr3 0674 M8 GLNG Golgi N linked glycosylation I sec Och1p complex | 2 GDP-D-mannose + PAS_chr3_0674_M8 → 2 GDP + PAS_chr3_0674_M8_GNG_G1 | Golgi | - | - | -
PAS_chr3_0674_GLNG_Golgi_N_linked_glycosylation_II_sec_MPOLI_complex: PAS chr3 0674 M8 GLNG Golgi N linked glycosylation II sec MPOLI complex | 3.6 GDP-D-mannose + PAS_chr3_0674_M8_GNG_G1 → 3.6 GDP + PAS_chr3_0674_M8_GNG_G2 | Golgi | - | - | -
PAS_chr3_0674_GLNG_Golgi_N_linked_glycosylation_III_sec_MPoLII_complex: PAS chr3 0674 M8 GLNG Golgi N linked glycosylation III sec MPoLII complex | 12 GDP-D-mannose + PAS_chr3_0674_M8_GNG_G2 → 12 GDP + PAS_chr3_0674_M8_GNG_G3 | Golgi | - | - | -
PAS_chr3_0674_GLNG_Golgi_N_linked_glycosylation_II_sec_Mnn2pA_complex: PAS chr3 0674 M8 GLNG Golgi N linked glycosylation II sec Mnn2pA complex | 0.4 GDP-D-mannose + PAS_chr3_0674_M8_GNG_G3 → 0.4 GDP + PAS_chr3_0674_M8_GNG_G4 | Golgi | - | - | -
PAS_chr3_0674_Mature: PAS_chr3_0674_M8_GNG_G4 Mature | PAS_chr3_0674_M8_GNG_G4 → PAS_chr3_0674_M8_GNG_G4_mature | Golgi | - | - | -
PAS_chr3_0674_GLNG_Golgi_N_linked_glycosylation_II_sec_Mnn2pB_complex: PAS chr3 0674 M8 GLNG Golgi N linked glycosylation II sec Mnn2pB complex | 0.4 GDP-D-mannose + PAS_chr3_0674_M8_GNG_G3 → 0.4 GDP + PAS_chr3_0674_M8_GNG_G4 | Golgi | - | - | -
PAS_chr3_0674_GLNG_Golgi_N_linked_glycosylation_II_sec_Mnn2pC_complex: PAS chr3 0674 M8 GLNG Golgi N linked glycosylation II sec Mnn2pC complex | 0.4 GDP-D-mannose + PAS_chr3_0674_M8_GNG_G3 → 0.4 GDP + PAS_chr3_0674_M8_GNG_G4 | Golgi | - | - | -
PAS_chr3_0703_folding_m: PAS_chr3_0703 folding into m | PAS_chr3_0703_peptide → PAS_chr3_0703_folding | mitochondrion | - | - | -
PAS_chr3_0703_misfold_m: PAS_chr3_0703 Misfolding | PAS_chr3_0703_folding → PAS_chr3_0703_misfolding | mitochondrion | - | - | -
PAS_chr3_0703_degradation_misfolding_m: PAS_chr3_0703 Misfolding | PAS_chr3_0703_misfolding → PAS_chr3_0703_subunit | mitochondrion | - | - | -
PAS_chr3_0707_folding_n: PAS_chr3_0707 folding into n | PAS_chr3_0707_peptide → PAS_chr3_0707_folding | nucleus | - | - | -
PAS_chr3_0707_misfold_n: PAS_chr3_0707 Misfolding | PAS_chr3_0707_folding → PAS_chr3_0707_misfolding | nucleus | - | - | -
PAS_chr3_0707_degradation_misfolding_n: PAS_chr3_0707 Misfolding | PAS_chr3_0707_misfolding → PAS_chr3_0707_subunit | nucleus | - | - | -
PAS_chr3_0733_degradation_misfolding_c | PAS_chr3_0733_misfolding → PAS_chr3_0733_subunit | cytoplasm | - | - | -
r_PAS_chr3_0733_subunit_degradation | 702 H2O + 702 ATP + PAS_chr3_0733_subunit → 702 H+ + 702 Phosphate + 6 L-Glutamine + 27 L-Glutamate + 702 ADP + 13 L-Methionine + 42 L-Serine + 29 L-Alanine + 32 L-Aspartate + 45 Glycine + 21 L-Asparagine + 28 L-Arginine + 4 L-Tryptophan + 27 L-Phenylalanine + 37 L-Lysine + 28 L-Tyrosine + 35 L-Threonine + 13 L-Cysteine + 52 L-Leucine + 9 L-Histidine + 32 L-Valine + 25 L-Proline + 36 L-Isoleucine | cytoplasm | - | - | -
PAS_chr3_0733_GLNG_Golgi_N_linked_glycosylation_I_sec_Och1p_complex: PAS chr3 0733 OG M1 M8 GLNG Golgi N linked glycosylation I sec Och1p complex | 2 GDP-D-mannose + PAS_chr3_0733_OG_M1_M8 → 2 GDP + PAS_chr3_0733_OG_M1_M8_GNG_G1 | Golgi | - | - | -
PAS_chr3_0733_GLNG_Golgi_N_linked_glycosylation_II_sec_MPOLI_complex: PAS chr3 0733 OG M1 M8 GLNG Golgi N linked glycosylation II sec MPOLI complex | 3.6 GDP-D-mannose + PAS_chr3_0733_OG_M1_M8_GNG_G1 → 3.6 GDP + PAS_chr3_0733_OG_M1_M8_GNG_G2 | Golgi | - | - | -
PAS_chr3_0733_GLNG_Golgi_N_linked_glycosylation_III_sec_MPoLII_complex: PAS chr3 0733 OG M1 M8 GLNG Golgi N linked glycosylation III sec MPoLII complex | 12 GDP-D-mannose + PAS_chr3_0733_OG_M1_M8_GNG_G2 → 12 GDP + PAS_chr3_0733_OG_M1_M8_GNG_G3 | Golgi | - | - | -
PAS_chr3_0733_GLNG_Golgi_N_linked_glycosylation_II_sec_Mnn2pA_complex: PAS chr3 0733 OG M1 M8 GLNG Golgi N linked glycosylation II sec Mnn2pA complex | 0.4 GDP-D-mannose + PAS_chr3_0733_OG_M1_M8_GNG_G3 → 0.4 GDP + PAS_chr3_0733_OG_M1_M8_GNG_G4 | Golgi | - | - | -
PAS_chr3_0733_GLOG_Golgi_O_linked_manosylation_I_sec_KTR_complex: PAS chr3 0733 OG M1 M8 GNG G4 GLOG Golgi O linked manosylation I sec KTR complex | 2 GDP-D-mannose + PAS_chr3_0733_OG_M1_M8_GNG_G4 → 2 GDP + PAS_chr3_0733_OG_M1_M8_GNG_G4_GOG_G1 | Golgi | - | - | -
PAS_chr3_0733_Mature: PAS_chr3_0733_OG_M1_M8_GNG_G4_GOG_G1 Mature | PAS_chr3_0733_OG_M1_M8_GNG_G4_GOG_G1 → PAS_chr3_0733_OG_M1_M8_GNG_G4_GOG_G1_mature | Golgi | - | - | -
PAS_chr3_0733_GLNG_Golgi_N_linked_glycosylation_II_sec_Mnn2pB_complex: PAS chr3 0733 OG M1 M8 GLNG Golgi N linked glycosylation II sec Mnn2pB complex | 0.4 GDP-D-mannose + PAS_chr3_0733_OG_M1_M8_GNG_G3 → 0.4 GDP + PAS_chr3_0733_OG_M1_M8_GNG_G4 | Golgi | - | - | -
PAS_chr3_0733_GLNG_Golgi_N_linked_glycosylation_II_sec_Mnn2pC_complex: PAS chr3 0733 OG M1 M8 GLNG Golgi N linked glycosylation II sec Mnn2pC complex | 0.4 GDP-D-mannose + PAS_chr3_0733_OG_M1_M8_GNG_G3 → 0.4 GDP + PAS_chr3_0733_OG_M1_M8_GNG_G4 | Golgi | - | - | -
PAS_chr3_0735_misfold_ERAD_sec_Kar2p_complex: PAS chr3 0735 ERAD misfold sec Kar2p complex | 11 ATP + 11 H2O + PAS_chr3_0735 → 11 ADP + 11 Phosphate + 11 H+ + PAS_chr3_0735_misf | endoplasmic reticulum | - | - | -
PAS_chr3_0735_ERAD2B | PAS_chr3_0735_misf → PAS_chr3_0735_misf_G1 | endoplasmic reticulum | - | - | -